AGORA2 Streptococcus agalactiae CCUG 37740: Propanoate metabolism
Organism: Streptococcus agalactiae CCUG 37740
10 reactions and 18 genes.

reaction | equation | compartment | EC | gene rule | PMID
2HBO: 2-Hydroxybutyrate:NAD+ Oxidoreductase | 2-Hydroxybutyrate + Nicotinamide adenine dinucleotide <=> 2-Oxobutanoate + proton + Nicotinamide adenine dinucleotide - reduced | cytosol | 1.1.1.27 | QOR44_RS04470 [WP_000127487.1] or WP_000197060.1 or SAG0063_RS112215 or SAG0063_RS117440 | -
OBTFL: 2-Oxobutanoate formate lyase | 2-Oxobutanoate + Coenzyme A => Formate + Propanoyl-CoA | cytosol | 2.3.1.54 | SAG0063_RS114950 or SAG0063_RS114090 | -
PPCOACAT: Propanoyl-CoA:acetyl-CoA C-acyltransferase | choloyl-CoA(4-) + Propanoyl-CoA <=> 3alpha,7alpha,12alpha-trihydroxy-24-oxo-5beta-cholestan-26-oyl-CoA(4-) + Coenzyme A | cytosol | - | WP_000136506.1 | -
PTA2: Phosphate acetyltransferase | hydrogenphosphate + Propanoyl-CoA => Coenzyme A + Propanoyl phosphate | cytosol | 2.3.1.8 | SAG0063_RS117980 or WP_032458816.1 | -
PPAKr: Propionate kinase | ADP + Propanoyl phosphate <=> ATP + Propionate | cytosol | 2.7.2.1 | WP_000047534.1 or SAG0063_RS116670 | -
PYRCT: S 2 Methyl 3 oxopropanoyl CoA pyruvate carboxyltransferase | (S)-methylmalonyl-CoA(5-) + Pyruvate <=> Oxaloacetate + Propanoyl-CoA | cytosol | - | SAG0063_RS117760 or QOR44_RS05235 [WP_001016471.1] | -
MALCOAPYRCT: Malonyl CoA pyruvate carboxytransferase | Malonyl-CoA + Pyruvate <=> Acetyl-CoA + Oxaloacetate | cytosol | - | SAG0063_RS117760 or QOR44_RS05235 [WP_001016471.1] | -
AACOAT: Acetoacetyl Coenzyme A:Acetate Coa-Transferase | Acetoacetate + ATP + Coenzyme A => Acetoacetyl-CoA + AMP + Diphosphate | cytosol | 6.2.1.16 | (SAG0063_RS116210 or WP_000894040.1) and unknown gene | -
BFAPT: ATP:branched-chain-fatty-acid 1-phosphotransferase | ATP + proton + Isobutyrate, 2-Methylpropanoate <=> 2-Methylpropanoyl phosphate + ADP | cytosol | - | QOR44_RS01920 [WP_000869695.1] | -
MMSAD5: 3-Oxopropanoate:NADP+ oxidoreductase (decarboxylating, CoA-acetylating) | Coenzyme A + 3-oxopropanoate + Nicotinamide adenine dinucleotide phosphate <=> proton + Malonyl-CoA + Nicotinamide adenine dinucleotide phosphate - reduced | cytosol | - | SAG0063_RS117795 or WP_000542448.1 | -